One subsystem of Generated by homology with MetaCyc database (JunGeng/Microbiota-D3), a genome-scale metabolic model of Lactobacillus ultunensis DSM 16047: 8 reactions and 9 genes.

1. 2,3-bisphosphoglycerate-dependent phosphoglycerate mutase, EC 5.4.2.11
   2-phospho-D-glycerate <-> 3-phospho-D-glycerate  (system)
   Genes: WP_007126831.1 or WP_007126960.1

2. phosphoglycerate kinase;3-phosphoglycerate kinase, EC 2.7.2.3
   ATP + 3-phospho-D-glycerate <-> ADP + 3-phospho-D-glyceroyl-phosphate  (system)
   Genes: WP_040529352.1
   Rhea 14804; KEGG R01512

3. glyceraldehyde-3-phosphate dehydrogenase;NAD-dependent glyceraldehyde-3-phosphate dehydrogenase;NAD+-dependent glyceraldehyde-3-phosphate dehydrogenase;glyceraldehyde 3-phosphate dehydrogenase, EC 1.2.1.12
   D-glyceraldehyde 3-phosphate + NAD+ + phosphate <-> 3-phospho-D-glyceroyl-phosphate + NADH + H+  (system)
   Genes: WP_007125261.1
   Rhea 10303; KEGG R01061

4. 6-phosphofructokinase;6-phosphofructose kinase, EC 2.7.1.11
   ATP + beta-D-fructofuranose 6-phosphate -> ADP + beta-D-fructose 1,6-bisphosphate + H+  (system)
   Genes: WP_007125531.1
   Rhea 16110; KEGG R00756

5. fructose-bisphosphate aldolase;fructose-1,6-bisphosphate aldolase;D-fructose-1,6-bisphosphate D-glyceraldehyde-3-phosphate-lyase (glycerone-phosphate-forming);fructose bisphosphate aldolase;D-fructose 1,6-bisphosphate aldolase, EC 4.1.2.13
   beta-D-fructose 1,6-bisphosphate <-> glycerone phosphate + D-glyceraldehyde 3-phosphate  (system)
   Genes: WP_007126594.1
   Rhea 14732; KEGG R01068

6. triose phosphate isomerase;D-glyceraldehyde-3-phosphate aldose-ketose-isomerase;triosephosphate isomerase;triose-phosphate isomerase, EC 5.3.1.1
   D-glyceraldehyde 3-phosphate <-> glycerone phosphate  (system)
   Genes: WP_007125263.1
   Rhea 18588; KEGG R01015

7. enolase;phosphoglycerate enolase;phosphopyruvate hydratase, EC 4.2.1.11
   2-phospho-D-glycerate <-> phosphoenolpyruvate + H2O  (system)
   Genes: WP_007125467.1
   Rhea 10167; KEGG R00658

8. pyruvate kinase, EC 2.7.1.40
   ADP + phosphoenolpyruvate + H+ -> ATP + pyruvate  (system)
   Genes: WP_007125532.1
   Rhea 18157; KEGG R00200

Subsystem: glycolysis II (from fructose 6-phosphate)